Phenylobacterium-zucineum (paromita98/RECONSTRUCTION-OF-GENOME-SCALE-METABOLIC-MODEL): choline degradation I
Organism: Phenylobacterium zucineum
4 reactions and 7 genes.

reaction | equation | compartment | EC | gene rule | PMID
rxn11935_c0: Choline:(PQQ) 1-oxidoreductase | Choline + Pyrroloquinoline-quinone => Betaine aldehyde + PQQH2 | cytosol | 1.1.99.1 | NC_011144_1_1264871_1266499 | -
rxn01867_c0: p-cumic alcohol:NAD+ oxidoreductase | H2O + Betaine aldehyde + NAD => 2 H+ + NADH + BET | cytosol | 1.2.1.8 | NC_011144_1_1264871_1266499 or NC_011144_1_1842034_1843404 or NC_011144_1_202671_204122 or NC_011144_1_2230139_2228661 or NC_011144_1_2233759_2232326 or NC_011144_1_2827533_2826115 or NC_011144_1_3263137_3261725 | -
rxn01868_c0: p-Cumic alcohol:NADP+ oxidoreductase | H2O + Betaine aldehyde + NADP <=> 2 H+ + NADPH + BET | cytosol | 1.2.1.8 | NC_011144_1_1264871_1266499 or NC_011144_1_1842034_1843404 or NC_011144_1_202671_204122 or NC_011144_1_2230139_2228661 or NC_011144_1_2233759_2232326 or NC_011144_1_2827533_2826115 or NC_011144_1_3263137_3261725 | -
rxn11931_c0: Choline 1-oxidoreductase | H2O + Betaine aldehyde + Pyrroloquinoline-quinone => H+ + PQQH2 + BET | cytosol | 1.1.99.1 | NC_011144_1_1264871_1266499 | -

Genes: NC_011144_1_1264871_1266499, NC_011144_1_1842034_1843404, NC_011144_1_202671_204122, NC_011144_1_2230139_2228661, NC_011144_1_2233759_2232326, NC_011144_1_2827533_2826115, NC_011144_1_3263137_3261725